Phosphate and sulfur in Mycobacterium komanii GPK 1020
Subsystem of EMBL GEMs Mycobacterium komanii GPK 1020, a genome-scale metabolic model of Mycobacterium komanii GPK 1020. It holds 7 reactions and 1 gene.
The model file names no subsystems; reactions are grouped by the subsystem or pathway that their identifiers have in BiGG, VMH, KEGG or MetaCyc, so a group may be only a fragment of its pathway.

reaction | equation | compartment | EC | gene rule | PMID
FMN dependent monooxygenase  ethanesulfonate | O2 + Ethanesulfonate + Flavin mononucleotide reduced -> Acetaldehyde + FMN + H+ + H2O + Sulfite | cytosol | - | WP_090273943.1 | -
FmnRD dependent monooxygenase  methanesulfonate | Methanesulfonate + O2 + Flavin mononucleotide reduced -> Formaldehyde + FMN + H+ + H2O + Sulfite | cytosol | - | WP_090273943.1 | -
FMN dependent monooxygenase  butanesulfonate | O2 + Butanesulfonate + Flavin mononucleotide reduced -> Butanal + FMN + H+ + H2O + Sulfite | cytosol | - | WP_090273943.1 | -
FMN dependent monooxygenase  hexanesulfonate | O2 + Flavin mononucleotide reduced + Hexanesulfonate -> FMN + H+ + H2O + Sulfite + Hexanal | cytosol | - | WP_090273943.1 | -
FMN dependent monooxygenase  taurine | O2 + Taurine + Flavin mononucleotide reduced -> FMN + H+ + H2O + Sulfite + Aminoacetaldehyde | cytosol | - | WP_090273943.1 | -
FMN dependent monooxygenase  sulfoacetate | O2 + Flavin mononucleotide reduced + Sulfoacetate -> FMN + Glyoxylate + H+ + H2O + Sulfite | cytosol | - | WP_090273943.1 | -
FMN dependent monooxygenase  isethionate | O2 + Flavin mononucleotide reduced + Isethionate -> FMN + Glycolaldehyde + H+ + H2O + Sulfite | cytosol | - | WP_090273943.1 | -